One subsystem of GCF_009874055.1 (pascalaldo/bigg_models_data), a genome-scale metabolic model of an organism or community that the file does not name: 88 reactions and 82 genes.
The model file names no subsystems; reactions are grouped by the subsystem or pathway that their identifiers have in BiGG, VMH, KEGG or MetaCyc, so a group may be only a fragment of its pathway.

reaction | equation | compartment | EC | gene rule | PMID
Adenylate kinase | AMP + ATP <-> 2 ADP | cytosol | 2.7.4.3 | CLOINNGCF_009874055_19945 | -
Adentylate kinase (GTP) | AMP + GTP <-> ADP + GDP | cytosol | 2.7.4.10, 2.7.4.4 | CLOINNGCF_009874055_19945 | -
Adenylate cyclase | ATP -> CAMP + Diphosphate | cytosol | 4.6.1.1 | CLOINNGCF_009874055_09850 or CLOINNGCF_009874055_11635 | -
3',5'-cyclic-nucleotide phosphodiesterase | CAMP + H2O -> AMP + H+ | cytosol | 3.1.4.17, 3.1.4.53 | CLOINNGCF_009874055_10250 or CLOINNGCF_009874055_16635 | -
ATP amine hydrolysis (spontaneous) | ATP + H2O + H+ -> ITP + Ammonium | cytosol | 3.5.4.17, 3.5.4.18 | none (spontaneous) | -
Adentylate kinase (ITP) | AMP + ITP <-> ADP + IDP | cytosol | - | CLOINNGCF_009874055_19945 | -
Nucleoside triphosphate pyrophosphorylase (itp) | H2O + ITP -> H+ + IMP + Diphosphate | cytosol | 3.6.1.-, 3.6.1.8, 3.6.1.9 | CLOINNGCF_009874055_11600 or CLOINNGCF_009874055_18200 | -
5'-nucleotidase (IMP) | H2O + IMP -> Inosine + Phosphate | cytosol | 3.1.3.5, 3.1.3.99 | CLOINNGCF_009874055_09145 | -
Inosine hydrolase | H2O + Inosine -> Hypoxanthine + D-Ribose | cytosol | 3.2.2.1, 3.2.2.2, 3.2.2.8 | CLOINNGCF_009874055_22160 | -
Hypoxanthine dehydrogenase | H2O + Hypoxanthine + NAD+ -> H+ + NADH + Xanthine | cytosol | 1.17.1.4 | (CLOINNGCF_009874055_01440 and CLOINNGCF_009874055_01445) or (CLOINNGCF_009874055_01440 and CLOINNGCF_009874055_01445 and CLOINNGCF_009874055_01450) | -
Purine-nucleoside phosphorylase (Xanthosine) | Phosphate + Xanthosine <-> Alpha-D-Ribose 1-phosphate + Xanthine | cytosol | 2.4.2.-, 2.4.2.1 | CLOINNGCF_009874055_03410 or CLOINNGCF_009874055_03905 | -
Purine-nucleoside phosphorylase (Adenosine) | Adenosine + Phosphate <-> Adenine + Alpha-D-Ribose 1-phosphate | cytosol | 2.4.2.1 | CLOINNGCF_009874055_03410 or CLOINNGCF_009874055_03905 or CLOINNGCF_009874055_12275 or CLOINNGCF_009874055_17065 | -
Adenine deaminase | Adenine + H2O + H+ -> Hypoxanthine + Ammonium | cytosol | 3.5.4.2 | CLOINNGCF_009874055_10145 or CLOINNGCF_009874055_21910 | -
Hypoxanthine phosphoribosyltransferase (Hypoxanthine) | Hypoxanthine + 5-Phospho-alpha-D-ribose 1-diphosphate -> IMP + Diphosphate | cytosol | 2.4.2.8 | CLOINNGCF_009874055_15210 | -
Purine-nucleoside phosphorylase (Inosine) | Inosine + Phosphate <-> Hypoxanthine + Alpha-D-Ribose 1-phosphate | cytosol | 2.4.2.1, 2.4.2.15 | CLOINNGCF_009874055_03410 or CLOINNGCF_009874055_03905 or CLOINNGCF_009874055_17065 | -
Purine-nucleoside phosphorylase (Deoxyinosine) | Deoxyinosine + Phosphate <-> 2-Deoxy-D-ribose 1-phosphate + Hypoxanthine | cytosol | 2.4.2.1, 2.4.2.4 | CLOINNGCF_009874055_03410 or CLOINNGCF_009874055_03905 or CLOINNGCF_009874055_17065 | -
Deoxyuridine phosphorylase | Deoxyuridine + Phosphate <-> 2-Deoxy-D-ribose 1-phosphate + Uracil | cytosol | 2.4.2.1, 2.4.2.2, 2.4.2.3, 2.4.2.4 | CLOINNGCF_009874055_03410 or CLOINNGCF_009874055_13120 or CLOINNGCF_009874055_17065 | -
Purine-nucleoside phosphorylase (Deoxyadenosine) | Deoxyadenosine + Phosphate <-> 2-Deoxy-D-ribose 1-phosphate + Adenine | cytosol | 2.4.2.1 | CLOINNGCF_009874055_03410 or CLOINNGCF_009874055_03905 or CLOINNGCF_009874055_17065 | -
Purine-nucleoside phosphorylase (Deoxyguanosine) | Deoxyguanosine + Phosphate <-> 2-Deoxy-D-ribose 1-phosphate + Guanine | cytosol | 2.4.2.1, 2.4.2.4 | CLOINNGCF_009874055_03410 or CLOINNGCF_009874055_03905 or CLOINNGCF_009874055_17065 | -
Thymidine phosphorylase | Phosphate + Thymidine <-> 2-Deoxy-D-ribose 1-phosphate + Thymine | cytosol | 2.4.2.2, 2.4.2.4 | CLOINNGCF_009874055_13120 | -
Guanine deaminase | Guanine + H2O + H+ -> Ammonium + Xanthine | cytosol | 3.5.4.3 | CLOINNGCF_009874055_05470 | -
Xanthine phosphoribosyltransferase | 5-Phospho-alpha-D-ribose 1-diphosphate + Xanthine -> Diphosphate + Xanthosine 5'-phosphate | cytosol | 2.4.2.22, 2.4.2.8 | CLOINNGCF_009874055_00060 | -
Guanine phosphoribosyltransferase | Guanine + 5-Phospho-alpha-D-ribose 1-diphosphate -> GMP + Diphosphate | cytosol | 2.4.2.22, 2.4.2.7, 2.4.2.8 | CLOINNGCF_009874055_15210 | -
Guanylate kinase (GMP:ATP) | ATP + GMP <-> ADP + GDP | cytosol | 2.7.4.8 | CLOINNGCF_009874055_06735 | -
Purine-nucleoside phosphorylase (Guanosine) | Guanosine + Phosphate <-> Guanine + Alpha-D-Ribose 1-phosphate | cytosol | 2.4.2.1, 2.4.2.15 | CLOINNGCF_009874055_03410 or CLOINNGCF_009874055_03905 or CLOINNGCF_009874055_17065 | -
Pyrimidine-nucleoside phosphorylase (uracil) | Phosphate + Uridine <-> Alpha-D-Ribose 1-phosphate + Uracil | cytosol | 2.4.2.2, 2.4.2.3 | CLOINNGCF_009874055_00380 or CLOINNGCF_009874055_13120 | -
Uracil phosphoribosyltransferase | 5-Phospho-alpha-D-ribose 1-diphosphate + Uracil -> Diphosphate + UMP | cytosol | 2.4.2.9 | CLOINNGCF_009874055_08145 or CLOINNGCF_009874055_15875 | -
5'-nucleotidase (UMP) | H2O + UMP -> Phosphate + Uridine | cytosol | 3.1.3.5 | CLOINNGCF_009874055_08230 | -
Uridine kinase  ATPUridine | ATP + Uridine -> ADP + H+ + UMP | cytosol | 2.7.1.213, 2.7.1.48 | CLOINNGCF_009874055_01075 or CLOINNGCF_009874055_11535 | -
UMP kinase | ATP + UMP <-> ADP + UDP | cytosol | 2.7.4.14, 2.7.4.22, 2.7.4.4 | CLOINNGCF_009874055_13330 or CLOINNGCF_009874055_14835 | -
Uridine kinase (GTP:Uridine) | GTP + Uridine -> GDP + H+ + UMP | cytosol | 2.7.1.48 | CLOINNGCF_009874055_01075 or CLOINNGCF_009874055_11535 | -
Adenine phosphoribosyltransferase | Adenine + 5-Phospho-alpha-D-ribose 1-diphosphate -> AMP + Diphosphate | cytosol | 2.4.2.7, 2.4.2.8 | CLOINNGCF_009874055_00890 | -
Cytidine deaminase | Cytidine + H2O + H+ -> Ammonium + Uridine | cytosol | 3.5.4.5 | CLOINNGCF_009874055_14705 | -
ATP:cytidine 5'-phosphotransferase | ATP + Cytidine -> ADP + CMP + H+ | cytosol | 2.7.1.213, 2.7.1.48 | CLOINNGCF_009874055_01075 or CLOINNGCF_009874055_11535 | -
Cytidine kinase (GTP) | Cytidine + GTP -> CMP + GDP + H+ | cytosol | 2.7.1.213, 2.7.1.48 | CLOINNGCF_009874055_01075 or CLOINNGCF_009874055_11535 | -
Cytidylate kinase (CMP) | ATP + CMP <-> ADP + CDP | cytosol | 2.7.4.14, 2.7.4.25 | CLOINNGCF_009874055_14835 | -
Nucleoside-diphosphate kinase (ATP:CDP) | ATP + CDP <-> ADP + CTP | cytosol | 2.7.4.6 | CLOINNGCF_009874055_11790 | -
Nucleoside triphosphate pyrophosphorylase (ctp) | CTP + H2O -> CMP + H+ + Diphosphate | cytosol | 3.6.1.65, 3.6.1.8, 3.6.1.9 | CLOINNGCF_009874055_01585 or CLOINNGCF_009874055_16700 | -
Ribonucleoside triphosphate reductase  CTP | CTP + Reduced thioredoxin -> DCTP + H2O + Oxidized thioredoxin | cytosol | 1.17.4.2 | CLOINNGCF_009874055_09740 or CLOINNGCF_009874055_13215 or CLOINNGCF_009874055_20865 | -
DCTP deaminase | DCTP + H2O + H+ -> DUTP + Ammonium | cytosol | 3.5.4.13 | CLOINNGCF_009874055_08250 | -
DUTP diphosphatase | DUTP + H2O -> DUMP + H+ + Diphosphate | cytosol | 3.6.1.-, 3.6.1.23, 3.6.1.9 | CLOINNGCF_009874055_14350 or CLOINNGCF_009874055_17840 | -
5'-nucleotidase (dUMP) | DUMP + H2O -> Deoxyuridine + Phosphate | cytosol | 3.1.3.5, 3.1.3.89 | CLOINNGCF_009874055_08230 | -
Deoxyuridine kinase (ATP:Deoxyuridine) | ATP + Deoxyuridine -> ADP + DUMP + H+ | cytosol | 2.7.1.145, 2.7.1.21 | CLOINNGCF_009874055_16360 | -
Uridylate kinase (dUMP) | ATP + DUMP <-> ADP + DUDP | cytosol | 2.7.4.13, 2.7.4.4, 2.7.4.9 | CLOINNGCF_009874055_01560 or CLOINNGCF_009874055_13330 or CLOINNGCF_009874055_14835 | -
Nucleoside-diphosphate kinase (ATP:dUDP) | ATP + DUDP <-> ADP + DUTP | cytosol | 2.7.4.6 | CLOINNGCF_009874055_11790 | -
Nucleoside-diphosphate kinase (ATP:dCDP) | ATP + DCDP <-> ADP + DCTP | cytosol | 2.7.4.6 | CLOINNGCF_009874055_11790 | -
Nucleoside triphosphate pyrophosphorylase (dctp) | DCTP + H2O -> DCMP + H+ + Diphosphate | cytosol | 3.6.1.12, 3.6.1.65, 3.6.1.9 | CLOINNGCF_009874055_01585 or CLOINNGCF_009874055_16235 or CLOINNGCF_009874055_16700 | -
Cytidylate kinase (dCMP) | ATP + DCMP <-> ADP + DCDP | cytosol | 2.7.4.13, 2.7.4.14, 2.7.4.25 | CLOINNGCF_009874055_14835 | -
Pyruvate kinase(4) | CDP + H+ + Phosphoenolpyruvate -> CTP + Pyruvate | cytosol | 2.7.1.40 | CLOINNGCF_009874055_14980 | -
Ribonucleoside-diphosphate reductase (CDP) | CDP + Reduced thioredoxin -> DCDP + H2O + Oxidized thioredoxin | cytosol | 1.17.4.1 | CLOINNGCF_009874055_03265 or CLOINNGCF_009874055_13215 or CLOINNGCF_009874055_15105 or CLOINNGCF_009874055_19045 or CLOINNGCF_009874055_20195 or CLOINNGCF_009874055_20975 or (CLOINNGCF_009874055_19050 and CLOINNGCF_009874055_19055) | -
Deoxycytidine deaminase | Deoxycytidine + H2O + H+ -> Deoxyuridine + Ammonium | cytosol | 3.5.4.5 | CLOINNGCF_009874055_08250 or CLOINNGCF_009874055_14705 | -
Deoxyguanylate kinase (dGMP:ATP) | ATP + DGMP <-> ADP + DGDP | cytosol | 2.7.4.12, 2.7.4.13, 2.7.4.8 | CLOINNGCF_009874055_06735 | -
Nucleoside-diphosphate kinase (ATP:dGDP) | ATP + DGDP <-> ADP + DGTP | cytosol | 2.7.4.6 | CLOINNGCF_009874055_11790 | -
Nucleoside triphosphate tripolyhydrolase | DGTP + H2O -> Deoxyguanosine + Inorganic triphosphate | cytosol | 3.1.5.1 | CLOINNGCF_009874055_03250 | -
Diguanylate cyclase | 2 GTP -> Cyclic diguanosine monophosphate + 2 Diphosphate | cytosol | - | CLOINNGCF_009874055_00560 or CLOINNGCF_009874055_02095 or CLOINNGCF_009874055_05280 or CLOINNGCF_009874055_05945 or CLOINNGCF_009874055_06215 or CLOINNGCF_009874055_06965 or CLOINNGCF_009874055_08110 or CLOINNGCF_009874055_08940 or CLOINNGCF_009874055_11730 or CLOINNGCF_009874055_16630 or CLOINNGCF_009874055_17830 or CLOINNGCF_009874055_18100 or CLOINNGCF_009874055_21385 or CLOINNGCF_009874055_21490 or CLOINNGCF_009874055_22035 | -
GTP amine hydrolysis (spontaneous) | GTP + H2O + H+ -> Ammonium + XTP | cytosol | - | none (spontaneous) | -
Nucleoside triphosphate pyrophosphorylase (xtp) | H2O + XTP -> H+ + Diphosphate + Xanthosine 5'-phosphate | cytosol | 3.6.1.-, 3.6.1.66 | CLOINNGCF_009874055_11600 or CLOINNGCF_009874055_18200 | -
Guanylate cyclase | GTP -> 3',5'-Cyclic GMP + Diphosphate | cytosol | 4.6.1.1, 4.6.1.2 | CLOINNGCF_009874055_02095 or CLOINNGCF_009874055_04740 or CLOINNGCF_009874055_11635 or CLOINNGCF_009874055_12160 or CLOINNGCF_009874055_17835 or CLOINNGCF_009874055_21490 | -
3',5'-cyclic-nucleotide phosphodiesterase | 3',5'-Cyclic GMP + H2O -> GMP + H+ | cytosol | 3.1.4.17, 3.1.4.35 | CLOINNGCF_009874055_10250 or CLOINNGCF_009874055_16630 or CLOINNGCF_009874055_16635 or CLOINNGCF_009874055_21035 or CLOINNGCF_009874055_21490 | -
Linear diguanylate phosphodiesterase | 5-Phosphoguanylyl(3->5)guanosine + H2O -> 2 GMP + H+ | cytosol | - | CLOINNGCF_009874055_06965 | -
Nucleoside-diphosphate kinase (ATP:GDP) | ATP + GDP <-> ADP + GTP | cytosol | 2.7.4.6 | CLOINNGCF_009874055_11790 | -
Nucleoside-diphosphate kinase (ATP:UDP) | ATP + UDP <-> ADP + UTP | cytosol | 2.7.4.6 | CLOINNGCF_009874055_11790 | -
Nucleoside triphosphate pyrophosphorylase (utp) | H2O + UTP -> H+ + Diphosphate + UMP | cytosol | 3.6.1.8, 3.6.1.9 | CLOINNGCF_009874055_10550 | -
Ribonucleoside triphosphate reductase  UTP | Reduced thioredoxin + UTP -> DUTP + H2O + Oxidized thioredoxin | cytosol | 1.17.4.2 | CLOINNGCF_009874055_09740 or CLOINNGCF_009874055_13215 or CLOINNGCF_009874055_20865 | -
Nicotinate-nucleotide adenylyltransferase | ATP + H+ + Nicotinate D-ribonucleotide <-> Deamino-NAD+ + Diphosphate | cytosol | 2.7.7.1, 2.7.7.18 | CLOINNGCF_009874055_13645 | -
5'-nucleotidase (AMP) | AMP + H2O -> Adenosine + Phosphate | cytosol | 3.1.3.5 | CLOINNGCF_009874055_09145 | -
Adenosine kinase | Adenosine + ATP -> ADP + AMP + H+ | cytosol | 2.7.1.20, 2.7.1.74 | CLOINNGCF_009874055_19945 | -
Nucleoside-triphosphatase (GTP) | GTP + H2O -> GDP + H+ + Phosphate | cytosol | 3.6.1.15, 3.6.1.5, 3.6.5.1, 3.6.5.2, 3.6.5.3, 3.6.5.4, 3.6.5.5, 3.6.5.6 | CLOINNGCF_009874055_00815 or CLOINNGCF_009874055_05580 or CLOINNGCF_009874055_19575 or CLOINNGCF_009874055_21690 or (CLOINNGCF_009874055_18615 and CLOINNGCF_009874055_19570 and CLOINNGCF_009874055_19575) | -
Pyruvate kinase(2) | H+ + Phosphoenolpyruvate + UDP -> Pyruvate + UTP | cytosol | 2.7.1.40 | CLOINNGCF_009874055_14980 | -
Pyruvate kinase(3) | GDP + H+ + Phosphoenolpyruvate -> GTP + Pyruvate | cytosol | 2.7.1.40 | CLOINNGCF_009874055_14980 | -
Ribonucleoside-diphosphate reductase (ADP) | ADP + Reduced thioredoxin -> DADP + H2O + Oxidized thioredoxin | cytosol | 1.17.4.1 | CLOINNGCF_009874055_03265 or CLOINNGCF_009874055_13215 or CLOINNGCF_009874055_15105 or CLOINNGCF_009874055_19045 or CLOINNGCF_009874055_20195 or CLOINNGCF_009874055_20975 or (CLOINNGCF_009874055_19050 and CLOINNGCF_009874055_19055) | -
Deoxyadenylate kinase | ATP + DAMP <-> ADP + DADP | cytosol | 2.7.4.11, 2.7.4.13, 2.7.4.3 | CLOINNGCF_009874055_19945 | -
Nucleoside-diphosphate kinase (ATP:dADP) | ATP + DADP <-> ADP + DATP | cytosol | 2.7.4.6 | CLOINNGCF_009874055_11790 | -
DATP amine hydrolysis (spontaneous) | DATP + H2O + H+ -> DITP(4-) + Ammonium | cytosol | - | none (spontaneous) | -
Nucleoside-triphosphatase (dITP) | DITP(4-) + H2O -> DIDP; 2'-deoxyinosine-5'-diphosphate(3-) + H+ + Phosphate | cytosol | - | CLOINNGCF_009874055_18200 | -
Nucleoside triphosphate pyrophosphorylase (ditp) | DITP(4-) + H2O -> DIMP C10H12N4O7P + H+ + Diphosphate | cytosol | 3.6.1.-, 3.6.1.66 | CLOINNGCF_009874055_11600 or CLOINNGCF_009874055_18200 | -
5'-nucleotidase (dIMP) | DIMP C10H12N4O7P + H2O -> Deoxyinosine + Phosphate | cytosol | - | - | -
Nucleoside triphosphate pyrophosphorylase (datp) | DATP + H2O -> DAMP + H+ + Diphosphate | cytosol | 3.6.1.19, 3.6.1.9 | CLOINNGCF_009874055_16235 | -
Ribonucleoside-diphosphate reductase (GDP) | GDP + Reduced thioredoxin -> DGDP + H2O + Oxidized thioredoxin | cytosol | 1.17.4.1 | CLOINNGCF_009874055_03265 or CLOINNGCF_009874055_13215 or CLOINNGCF_009874055_15105 or CLOINNGCF_009874055_19045 or CLOINNGCF_009874055_20195 or CLOINNGCF_009874055_20975 or (CLOINNGCF_009874055_19050 and CLOINNGCF_009874055_19055) | -
Ribonucleoside-diphosphate reductase (UDP) | Reduced thioredoxin + UDP -> DUDP + H2O + Oxidized thioredoxin | cytosol | 1.17.4.1 | CLOINNGCF_009874055_03265 or CLOINNGCF_009874055_13215 or CLOINNGCF_009874055_15105 or CLOINNGCF_009874055_19045 or CLOINNGCF_009874055_20195 or CLOINNGCF_009874055_20975 or (CLOINNGCF_009874055_19050 and CLOINNGCF_009874055_19055) | -
Ribonucleoside triphosphate reductase  ATP | ATP + Reduced thioredoxin -> DATP + H2O + Oxidized thioredoxin | cytosol | 1.17.4.2 | CLOINNGCF_009874055_09740 or CLOINNGCF_009874055_13215 or CLOINNGCF_009874055_20865 | -
Ribonucleoside triphosphate reductase  GTP | GTP + Reduced thioredoxin -> DGTP + H2O + Oxidized thioredoxin | cytosol | 1.17.4.2 | CLOINNGCF_009874055_09740 or CLOINNGCF_009874055_13215 or CLOINNGCF_009874055_20865 | -
Xanthosine hydrolase | H2O + Xanthosine -> D-Ribose + Xanthine | cytosol | 3.2.2.1 | CLOINNGCF_009874055_22160 | -
DTMP kinase | ATP + DTMP <-> ADP + DTDP | cytosol | 2.7.4.12, 2.7.4.13, 2.7.4.9 | CLOINNGCF_009874055_09780 | -
Nucleoside-diphosphate kinase (ATP:dTDP) | ATP + DTDP <-> ADP + DTTP | cytosol | 2.7.4.6 | CLOINNGCF_009874055_11790 | -
Nucleoside triphosphate pyrophosphorylase (dttp) | DTTP + H2O -> DTMP + H+ + Diphosphate | cytosol | 3.6.1.19, 3.6.1.9 | CLOINNGCF_009874055_10550 or CLOINNGCF_009874055_16235 | -
5'-nucleotidase (dTMP) | DTMP + H2O -> Phosphate + Thymidine | cytosol | 3.1.3.35, 3.1.3.5, 3.1.3.89 | CLOINNGCF_009874055_08230 | -
Thymidine kinase (ATP:thymidine) | ATP + Thymidine -> ADP + DTMP + H+ | cytosol | 2.7.1.145, 2.7.1.21 | CLOINNGCF_009874055_16360 | -

Subsystem: Nucleotide Salvage Pathway